modelPP_PHO (edkerk/pcSecYeastSpecies): Lysine metabolism
Organism: Komagataella phaffii GS115
4 reactions.
The model file names no subsystems; reactions are grouped by the subsystem or pathway that their identifiers have in BiGG, VMH, KEGG or MetaCyc, so a group may be only a fragment of its pathway.

- NAD+ + Glutaryl-CoA => CO2 + NADH + Crotonoyl-CoA in the cytoplasm. glutaryl-CoA dehydrogenase (citosol) (EC 1.3.8.6, 1.3.99.7), no gene assigned.
- 2-Oxoglutarate + Oxygen + N6,N6,N6-Trimethyl-L-lysine => H+ + CO2 + Succinate + 3-Hydroxy-N6,N6,N6-trimethyl-L-lysine in the cytoplasm. trimethyllysine dioxygenase (EC 1.14.11.8), no gene assigned.
- H+ + 3-Hydroxy-N6,N6,N6-trimethyl-L-lysine => Glycine + 4-Trimethylammoniobutanal in the cytoplasm. glycine hydroxymethyltransferase (EC 4.1.2.-), no gene assigned.
- H2O + NAD+ + 4-Trimethylammoniobutanal => 2 H+ + NADH + 4-Trimethylammoniobutanoate in the cytoplasm. 4-trimethylaminobutyraldehyde dehydrogenase (EC 1.2.1.47), no gene assigned.